TRANSPORT, ENDOPLASMIC RETICULAR in an organism or community that the file does not name
Subsystem of OCT_reduced_model_CF_WT_P2_Bio141 (LewisLabUCSD/iCHO3K), a genome-scale metabolic model of an organism or community that the file does not name. It holds 67 reactions and 22 genes.

1. acetyl-coa transport (ACCOAtr)
   acetyl-coa [cytosol] <=> acetyl-coa [endoplasmic reticulum]
   Genes: Slc33a1

2. Asn-X-Ser/Thr transport (from ER to lysosome) (Asn_X_Ser_Thrtr)
   protein-linked asparagine residue (n-glycosylation site) [endoplasmic reticulum] <=> protein-linked asparagine residue (n-glycosylation site) [lysosome]

3. AMP/ATP transporter, endoplasmic reticulum (ATP2ter)
   atp c10h12n5o13p3 [cytosol] + amp c10h12n5o7p [endoplasmic reticulum] <=> amp c10h12n5o7p [cytosol] + atp c10h12n5o13p3 [endoplasmic reticulum]

4. carbamoyl phosphate transport, endoplasmic reticulum (CBPter)
   diphosphate [cytosol] + phosphate [cytosol] + carbamoyl phosphate [cytosol] <=> carbamoyl phosphate [endoplasmic reticulum] + phosphate [endoplasmic reticulum] + diphosphate [endoplasmic reticulum]

5. ceramide transport protein (CERT1rt)
   n-acylsphingosine [cytosol] <=> n-acylsphingosine [endoplasmic reticulum]
   Genes: Cert1

6. CO2 endoplasmic reticular transport via diffusion (CO2ter)
   co2 [cytosol] <=> co2 [endoplasmic reticulum]

7. EDRxns035
   (5z,9e,14z)-(8xi,11r,12s)-11,12-epoxy-8-hydroxyicosa-5,9,14-trienoate [endoplasmic reticulum] <=> (5z,9e,14z)-(8xi,11r,12s)-11,12-epoxy-8-hydroxyicosa-5,9,14-trienoate [extracellular space]
   Genes: Slc27a1

8. estradiol intracellular transport (ESTRADIOLtr)
   estradiol c [endoplasmic reticulum] <=> estradiol c [cytosol]

9. estrone intracellular transport (ESTRONEtr)
   estrone cytosol [endoplasmic reticulum] <=> estrone cytosol [cytosol]

10. FADH2 transporter, endoplasmic reticulum (FADH2tru)
   FADH2 [cytosol] => FADH2 [endoplasmic reticulum]

11. FAD transporter, endoplasmic reticulum (FADtru)
   FAD [endoplasmic reticulum] => FAD [cytosol]

12. FOR transporter, endoplasmic reticulum (FORtr)
   formate [cytosol] <=> formate [endoplasmic reticulum]

13. glucose 6-phosphate, inorganic phosphate antiport, endoplasmic reticular transport (G6Pt6er)
   phosphate [endoplasmic reticulum] + d-glucose 6-phosphate [cytosol] <=> phosphate [cytosol] + d-glucose 6-phosphate [endoplasmic reticulum]
   Genes: Slc37a1 or Slc37a4 or Slc37a2

14. glucuronate transport, endoplasmic reticulum (GLCURter)
   d-glucuronate [cytosol] => d-glucuronate [endoplasmic reticulum]

15. L-gulonate endoplasmic reticular export (GULNter)
   l-gulonate [endoplasmic reticulum] => l-gulonate [cytosol]

16. Carnitine O-Acetyltransferase (HMR_2824)
   CoA + Vaccenyl carnitine <=> cis-vaccenoyl CoA + l-carnitine  (endoplasmic reticulum)
   Genes: Crat

17. HMR_2823
   l-carnitine [cytosol] + Vaccenyl carnitine [endoplasmic reticulum] <=> l-carnitine [endoplasmic reticulum] + Vaccenyl carnitine [cytosol]
   Genes: LOC100755796

18. HMR_2839
   l-carnitine [cytosol] + eicosenoylcarnitine(9) [endoplasmic reticulum] <=> l-carnitine [endoplasmic reticulum] + eicosenoylcarnitine(9) [cytosol]
   Genes: LOC100755796

19. Carnitine O-Acetyltransferase (HMR_2840)
   11-cis-eicosenoyl-coa + l-carnitine <=> CoA + eicosenoylcarnitine(9)  (endoplasmic reticulum)
   Genes: Crat

20. HMR_2853
   l-carnitine [cytosol] + docosenoylcarnitine [endoplasmic reticulum] <=> l-carnitine [endoplasmic reticulum] + docosenoylcarnitine [cytosol]
   Genes: LOC100755796

21. Carnitine O-Acetyltransferase (HMR_2854)
   Docosenoyl-CoA + l-carnitine <=> CoA + docosenoylcarnitine  (endoplasmic reticulum)
   Genes: Crat

22. HMR 2857 (HMR_2857)
   l-carnitine [cytosol] + octadecatrienoylcarnitine [endoplasmic reticulum] <=> l-carnitine [endoplasmic reticulum] + octadecatrienoylcarnitine [cytosol]
   Genes: LOC100755796

23. Carnitine O-Acetyltransferase (HMR_2859)
   CoA + octadecatrienoylcarnitine <=> l-carnitine + (9Z,12Z,15Z-Octadecatrienoyl) coenzyme A  (endoplasmic reticulum)
   Genes: Crat

24. HMR 2861 (HMR_2861)
   l-carnitine [endoplasmic reticulum] + stearidonyl carnitine [cytosol] <=> l-carnitine [cytosol] + 6z,9z,12z,15z-octadecatetraenoylcarnitine [endoplasmic reticulum]
   Genes: LOC100755796

25. HMR_2863
   l-carnitine [endoplasmic reticulum] + eicosatetranoyl carnitine [cytosol] <=> l-carnitine [cytosol] + 8z,11z,14z,17z-eicosatetraenoylcarnitine [endoplasmic reticulum]
   Genes: LOC100755796

26. HMR_2867
   l-carnitine [endoplasmic reticulum] + clupanodonyl carnitine [cytosol] <=> l-carnitine [cytosol] + clupanodonyl carnitine [endoplasmic reticulum]
   Genes: LOC100755796

27. Carnitine O-Acetyltransferase (HMR_2868)
   clupanodonyl coa + l-carnitine <=> CoA + clupanodonyl carnitine  (endoplasmic reticulum)
   Genes: Crat

28. HMR_2875
   l-carnitine [endoplasmic reticulum] + 10z,13z,16z,19z-docosatetraenoylcarnitine [cytosol] <=> l-carnitine [cytosol] + 10z,13z,16z,19z-docosatetraenoylcarnitine [endoplasmic reticulum]
   Genes: LOC100755796

29. Carnitine O-Acetyltransferase (HMR_2876)
   10z,13z,16z,19z-docosatetraenoyl coenzyme a + l-carnitine <=> CoA + 10z,13z,16z,19z-docosatetraenoylcarnitine  (endoplasmic reticulum)
   Genes: Crat

30. HMR 2884 (HMR_2884)
   l-carnitine [cytosol] + gamma-linolenoylcarnitine [endoplasmic reticulum] <=> l-carnitine [endoplasmic reticulum] + gamma-linolenyl carnitine [cytosol]
   Genes: LOC100755796

31. Carnitine O-Acetyltransferase (HMR_2862)
   stearidonyl coenzyme a + l-carnitine <=> CoA + 6z,9z,12z,15z-octadecatetraenoylcarnitine  (endoplasmic reticulum)
   Genes: Crat

32. Carnitine O-Acetyltransferase (HMR_2864)
   eicosatetranoyl coenzyme a + l-carnitine <=> CoA + 8z,11z,14z,17z-eicosatetraenoylcarnitine  (endoplasmic reticulum)
   Genes: Crat

33. Carnitine O-Acetyltransferase (HMR_2886)
   CoA + gamma-linolenoylcarnitine <=> l-carnitine + gamma-linolenoyl-coa  (endoplasmic reticulum)
   Genes: Crat

34. HMR 2888 (HMR_2888)
   l-carnitine [cytosol] + O-dihomo-gamma-linolenyl-L-carnitine [endoplasmic reticulum] <=> l-carnitine [endoplasmic reticulum] + O-dihomo-gamma-linolenyl-L-carnitine [cytosol]
   Genes: LOC100755796

35. Carnitine O-Acetyltransferase (HMR_2890)
   CoA + O-dihomo-gamma-linolenyl-L-carnitine <=> dihomo-gamma-linolenyl coenzyme a + l-carnitine  (endoplasmic reticulum)
   Genes: Crat

36. HMR_2904
   l-carnitine [endoplasmic reticulum] + 10z,13z,16z-docosatrienoylcarnitine [cytosol] <=> l-carnitine [cytosol] + 10z,13z,16z-docosatrienoylcarnitine [endoplasmic reticulum]
   Genes: LOC100755796

37. Carnitine O-Acetyltransferase (HMR_2905)
   10z,13z,16z-docosatrienoyl coenzyme a + l-carnitine <=> CoA + 10z,13z,16z-docosatrienoylcarnitine  (endoplasmic reticulum)
   Genes: Crat

38. HMR_2910
   l-carnitine [cytosol] + Tetracosanoyl-carnitine [endoplasmic reticulum] <=> l-carnitine [endoplasmic reticulum] + Tetracosanoyl-carnitine [cytosol]
   Genes: LOC100755796

39. Carnitine O-Acetyltransferase (HMR_2911)
   CoA + Tetracosanoyl-carnitine <=> Lignoceroyl coenzyme A + l-carnitine  (endoplasmic reticulum)
   Genes: Crat

40. HMR_2913
   l-carnitine [endoplasmic reticulum] + nervonyl carnitine; cis-15-tetracosenoyl carnitin 24:1 cis, [cytosol] <=> l-carnitine [cytosol] + 15z-tetracosenoylcarnitine [endoplasmic reticulum]
   Genes: LOC100755796

41. HMR_2916
   l-carnitine [cytosol] + hexacosanoylcarnitine [endoplasmic reticulum] <=> l-carnitine [endoplasmic reticulum] + hexacosanoyl carnitine [cytosol]
   Genes: LOC100755796

42. Carnitine O-Acetyltransferase (HMR_2914)
   nervonyl coenzyme a + l-carnitine <=> CoA + 15z-tetracosenoylcarnitine  (endoplasmic reticulum)
   Genes: Crat

43. Carnitine O-Acetyltransferase (HMR_2917)
   CoA + hexacosanoylcarnitine <=> hexacosanoyl coa n c260coa c47h82n7o17p3s + l-carnitine  (endoplasmic reticulum)
   Genes: Crat

44. HMR_2928
   l-carnitine [endoplasmic reticulum] + tetracosapentaenoyl carnitine 6 [cytosol] <=> l-carnitine [cytosol] + 6z,9z,12z,15z,18z-tetracosapentaenoylcarnitine [endoplasmic reticulum]
   Genes: LOC100755796

45. Carnitine O-Palmitoyltransferase (HMR_2930)
   l-carnitine + tetracosahexaenoyl coenzyme a <=> CoA + 6z,9z,12z,15z,18z,21z-tetracosahexaenoylcarnitine  (cytosol)
   Genes: Cpt1a or Cpt1c or Cpt1b

46. HMR_2931
   l-carnitine [endoplasmic reticulum] + 6z,9z,12z,15z,18z,21z-tetracosahexaenoylcarnitine [cytosol] <=> l-carnitine [cytosol] + 6z,9z,12z,15z,18z,21z-tetracosahexaenoylcarnitine [endoplasmic reticulum]
   Genes: LOC100755796

47. Carnitine O-Acetyltransferase (HMR_2932)
   tetracosahexaenoyl coenzyme a + l-carnitine <=> CoA + 6z,9z,12z,15z,18z,21z-tetracosahexaenoylcarnitine  (endoplasmic reticulum)
   Genes: Crat

48. carnitine/acyl carnitine translocase, ER (r0995)
   l-carnitine [cytosol] + o acetylcarnitine c9h17no4 [endoplasmic reticulum] <=> o acetylcarnitine c9h17no4 [cytosol] + l-carnitine [endoplasmic reticulum]
   Genes: Slc25a20

49. Carnitine O-Acetyltransferase (HMR_2929)
   tetracosapentaenoyl coenzyme a, n-6 + l-carnitine <=> CoA + 6z,9z,12z,15z,18z-tetracosapentaenoylcarnitine  (endoplasmic reticulum)
   Genes: Crat

50. carnitine/acyl carnitine translocase, ER (r1004)
   l-carnitine [cytosol] + Malonylcarnitine [endoplasmic reticulum] <=> l-carnitine [endoplasmic reticulum] + Malonylcarnitine [cytosol]

51. Utilized transport (r2508)
   hexadecanoate (n-c16:0) [cytosol] + l-carnitine [endoplasmic reticulum] <=> l-carnitine [cytosol] + hexadecanoate (n-c16:0) [endoplasmic reticulum]

52. Utilized transport (r2514)
   hexadecenoate (n-c16:1) [cytosol] + l-carnitine [endoplasmic reticulum] <=> l-carnitine [cytosol] + hexadecenoate (n-c16:1) [endoplasmic reticulum]

53. Ammonia Er Transport, Diffusion (NH4tr)
   ammonium [endoplasmic reticulum] <=> ammonium [cytosol]

54. O2 transport, endoplasmic reticulum (O2ter)
   o2 [cytosol] <=> o2 [endoplasmic reticulum]

55. fatty acyl-CoA transport via diffusion (TTCTECOAtr)
   tetracosatetraenoyl coenzyme a [endoplasmic reticulum] <=> tetracosatetraenoyl coenzyme a [cytosol]
   Genes: Slc27a1 or Slc27a6 or Slc27a2

56. Free diffusion (r0840)
   alpha-d-ribose 5-phosphate [cytosol] <=> alpha-d-ribose 5-phosphate [endoplasmic reticulum]

57. Resistance-Nodulation-Cell Division (RND) TCDB:2.A.65.1.1 (r0960)
   bilirubin cytosol [cytosol] + sodium [cytosol] <=> bilirubin cytosol [endoplasmic reticulum] + sodium [endoplasmic reticulum]
   Genes: Cp

58. Postulated transport reaction (r1010)
   n-[(r)-pantothenoyl]-l-cysteinate [cytosol] <=> n-[(r)-pantothenoyl]-l-cysteinate [mitochondrion]

59. Utilized transport (r2506)
   phosphate [cytosol] + sodium [cytosol] <=> phosphate [endoplasmic reticulum] + sodium [endoplasmic reticulum]

60. Transport of 3-oxo-dihomo-gama-linolenoyl-coa, Endoplasmatic Reticulum (3OXDHGLtr)
   3-oxo-dihomo-gama-linolenoyl-coa [cytosol] <=> 3-oxo-dihomo-gama-linolenoyl-coa [endoplasmic reticulum]

61. HMR 9627 (HMR_9627)
   galactosyl glucosyl ceramide [endoplasmic reticulum] <=> galactosyl glucosyl ceramide [cytosol]

62. Transport of squalene 2,3-epoxide to the cytosol (SSQ23EPXtrc)
   s squalene 2 3 epoxide c30h50o [endoplasmic reticulum] <=> squalene 2,3-epoxide [cytosol]

63. BiGGRxn56
   atp c10h12n5o13p3 [cytosol] + h2o [cytosol] + calcium(2+) [endoplasmic reticulum] <=> H+ [cytosol] + phosphate [cytosol] + adp c10h12n5o10p2 [cytosol] + calcium [cytosol]
   Genes: Atp2a2 or Atp2a1 or Atp2c1 or Atp2c2

64. Calcium ATPase, endoplasmic reticulum (CAATPaser)
   atp c10h12n5o13p3 [cytosol] + h2o [cytosol] + 2 calcium [cytosol] => phosphate [cytosol] + adp c10h12n5o10p2 [cytosol] + H+ [endoplasmic reticulum] + 2 calcium(2+) [endoplasmic reticulum]
   Genes: Atp2a3

65. HMR 6385 (HMR_6385)
   udpgalactose [cytosol] + ump c9h11n2o9p [endoplasmic reticulum] => ump c9h11n2o9p [cytosol] + udpgalactose [endoplasmic reticulum]
   Genes: Slc35a2

66. UDPGlcA endoplasmic reticulum transport via UMP antiport (UDPGLCAter)
   ump c9h11n2o9p [cytosol] + udp-d-glucuronate [endoplasmic reticulum] <=> udp-d-glucuronate [cytosol] + ump c9h11n2o9p [endoplasmic reticulum]
   Genes: Slc35d1

67. UDP-Glc endoplasmic reticulum transport via CMP antiport (UDPGLCter)
   udpglucose [cytosol] + ump c9h11n2o9p [endoplasmic reticulum] <=> ump c9h11n2o9p [cytosol] + udpglucose [endoplasmic reticulum]

Genes: Slc33a1, Atp2a2, Atp2a1, Atp2c1, Atp2c2, Atp2a3, Cert1, Slc27a1, Slc37a1, Slc37a4, Slc37a2, LOC100755796, Crat, Cpt1a, Cpt1c, Cpt1b, Slc35a2, Slc27a6, Slc27a2, Slc35d1, Cp, Slc25a20